Path2Models BMID000000141123: Porphyrin and chlorophyll metabolism
Organism: Geobacillus sp. (strain C56-T3)
49 reactions and 63 genes.
The model assigns no subsystems; reactions are grouped by the KEGG pathway of their KEGG reaction, so a group may be only a fragment of its pathway. Arrows are two-way because the pipeline did not curate directions.

- H2O + heme b + Farnesyl diphosphate <-> diphosphate(3-) + ferroheme o in the intracellular. protoheme IX farnesyltransferase (EC 2.5.1.-), encoded by GC56T3_2492 or MetaCyc_GI2V_2583_MONOMER. KEGG R07411.
- ferroheme o <-> heme a in the intracellular. R07412, encoded by GC56T3_2493. KEGG R07412.
- H(+) + GTP + adenosylcobinamide phosphate(1-) <-> diphosphate(3-) + adenosylcobinamide-GDP in the intracellular. R05222 (EC 2.7.7.62), encoded by GC56T3_1243 or MetaCyc_GI2V_1313_MONOMER. KEGG R05222.
- H(+) + GMP(3-) + adenosylcobalamin <-> adenosylcobinamide-GDP + alpha-ribazole in the intracellular. R05223 (EC 2.7.8.26), encoded by GC56T3_1244 or MetaCyc_GI2V_1314_MONOMER. KEGG R05223.
- alpha-ribazole + phosphate <-> alpha-ribazole 5'-phosphate(2-) + H2O in the intracellular. R04594 (EC 3.1.3.73), encoded by GC56T3_1245 or MetaCyc_GI2V_2170_MONOMER. KEGG R04594.
- H(+) + alpha-ribazole 5'-phosphate(2-) + nicotinate <-> 5,6-dimethylbenzimidazole + nicotinate beta-D-ribonucleotide in the intracellular. Nicotinate-nucleotide:dimethylbenzimidazole phospho-D-ribosyltransferase (EC 2.4.2.21), encoded by GC56T3_1747 or MetaCyc_GI2V_1825_MONOMER. KEGG R04148.
- ATP + L-glutamate + tRNA(Glu) <-> diphosphate(3-) + AMP + L-glutamyl-tRNA(Glu) in the intracellular. L-glutamate:tRNA(Glu) ligase (AMP-forming) (EC 6.1.1.17, 6.1.1.24), encoded by GC56T3_0083 or MetaCyc_GI2V_108_MONOMER. KEGG R05578.
- H(+) + NADPH + L-glutamyl-tRNA(Glu) <-> (S)-4-amino-5-oxopentanoic acid zwitterion + NADP(+) + tRNA(Glu) in the intracellular. L-glutamate-semialdehyde: NADP+ oxidoreductase(L-glutamyl-tRNA(Glu)-forming) (EC 1.2.1.70), encoded by GC56T3_0844 or MetaCyc_GI2V_913_MONOMER. KEGG R04109.
- 5-aminolevulinate <-> (S)-4-amino-5-oxopentanoic acid zwitterion in the intracellular. (S)-4-Amino-5-oxopentanoate 4,5-aminomutase (EC 5.4.3.8), encoded by GC56T3_0849 or GC56T3_2996 or MetaCyc_GI2V_918_MONOMER or MetaCyc_GI2V_3112_MONOMER. KEGG R02272.
- H(+) + cobalt-precorrin-6A + NADPH <-> NADP(+) + cobalt-dihydro-precorrin 6 in the intracellular. R05812 (EC 1.3.1.54), encoded by GC56T3_1737. KEGG R05812.
- H(+) + H(+) + precorrin-6A + NADPH <-> NADP(+) + precorrin-6B in the intracellular. precorrin-6Y:NADP+ oxidoreductase (EC 1.3.1.54), encoded by GC56T3_1737. KEGG R05150.
- 2 H(+) + CO(2) + precorrin-8X(7-) + 2 S-adenosyl-L-homocysteine <-> 2 S-adenosyl-L-methionine + precorrin-6B in the intracellular. S-Adenosyl-L-methionine:1-precorrin-6Y C5,15-methyltransferase (C-12-decarboxylating) (EC 2.1.1.132), encoded by GC56T3_1740 or MetaCyc_GI2V_1818_MONOMER. KEGG R05149.
- 2 CO(2) + 2 5'-deoxyadenosine + protoporphyrinogen(2-) + 2 L-methionine zwitterion <-> 2 S-adenosyl-L-methionine + coproporphyrinogen III(4-) in the intracellular. coproporphyrinogen-III:S-adenosyl-L-methionine oxidoreductase(decarboxylating) (EC 1.3.99.22), encoded by GC56T3_0983 or GC56T3_2919 or MetaCyc_GI2V_1053_MONOMER or MetaCyc_GI2V_3011_MONOMER. KEGG R06895.
- H(+) + 2 S-adenosyl-L-homocysteine + dihydrosirohydrochlorin <-> 2 S-adenosyl-L-methionine + uroporphyrinogen III(8-) in the intracellular. S-adenosyl-L-methionine:uroporphyrin-III C-methyltransferase (EC 2.1.1.107), encoded by GC56T3_1748 or GC56T3_3058. KEGG R03194.
- H(+) + S-adenosyl-L-homocysteine + cobalt-factor III <-> S-adenosyl-L-methionine + cobalt-sirohydrochlorin in the intracellular. S-adenosyl-L-methionine:cobalt-factor-II C20-methyltransferase (EC 2.1.1.151), encoded by GC56T3_1741. KEGG R05808.
- S-adenosyl-L-homocysteine + cobalt-precorrin 4 <-> S-adenosyl-L-methionine + cobalt-precorrin 3 in the intracellular. R05809 (EC 2.1.1.131), encoded by GC56T3_1735. KEGG R05809.
- H(+) + S-adenosyl-L-homocysteine + cobalt-precorrin 5 <-> S-adenosyl-L-methionine + cobalt-precorrin 4 in the intracellular. cobalt-precorrin-4 methyltransferase (EC 2.1.1.133), encoded by GC56T3_1742. KEGG R05810.
- H(+) + precorrin-3A(7-) + S-adenosyl-L-homocysteine <-> S-adenosyl-L-methionine + dihydrosirohydrochlorin in the intracellular. S-adenosyl-L-methionine:precorrin-4 C20-methyltransferase (EC 2.1.1.130), encoded by GC56T3_1741. KEGG R03948.
- 2 H(+) + precorrin-4(8-) + S-adenosyl-L-homocysteine <-> precorrin-3B(7-) + S-adenosyl-L-methionine in the intracellular. S-adenosyl-L-methionine:precorrin-3B C17-methyltransferase (EC 2.1.1.131), encoded by GC56T3_1735. KEGG R05180.
- H(+) + precorrin-5(8-) + S-adenosyl-L-homocysteine <-> precorrin-4(8-) + S-adenosyl-L-methionine in the intracellular. S-adenosyl-L-methionine:precorrin-4 C11 methyltransferase (EC 2.1.1.133), encoded by GC56T3_1742 or MetaCyc_GI2V_1820_MONOMER. KEGG R05181.
- 2 H(+) + S-adenosyl-L-homocysteine + cobalt-precorrin-6A <-> S-adenosyl-L-methionine + Cobalt-precorrin 5B in the intracellular. S-adenosyl-L-methionine:cobalt-precorrin-5B (C1)-methyltransferase (EC 2.1.1.195), encoded by GC56T3_1739. KEGG R07773.
- H(+) + acetaldehyde + Cobalt-precorrin 5B <-> 2 H(+) + H2O + cobalt-precorrin 5 in the intracellular. cobalt-precorrin 5A acylhydrolase (EC 3.7.1.12), encoded by GC56T3_1743. KEGG R07772.
- H(+) + NADH(2-) + sirohydrochlorin <-> NAD(+) + dihydrosirohydrochlorin in the intracellular. S-Adenosyl-L-methionine:uroporphyrin-III C-methyltransferase (EC 1.3.1.76, 2.1.1.107), encoded by GC56T3_3065. KEGG R03947.
- H(+) + cobalt-sirohydrochlorin <-> Co(2+) + sirohydrochlorin in the intracellular. sirohydrochlorin cobalt-lyase (EC 4.99.1.3), encoded by GC56T3_1736. KEGG R05807.
- H2O + ATP + Co(2+) + hydrogenobyrinate a,c-diamide <-> 3 H(+) + ADP + phosphate + cob(II)yrinic acid a,c diamide(4-) in the intracellular. hydrogenobyrinic-acid-a,c-diamide:cobalt cobalt-ligase (ADP-forming) (EC 6.6.1.2), no gene assigned. KEGG R05227.
- 2 H(+) + 2 ADP + 2 L-glutamate + 2 phosphate + cob(II)yrinic acid a,c diamide(4-) <-> cob(II)yrinate(6-) + 2 H2O + 2 ATP + 2 L-glutamine zwitterion in the intracellular. cobyrinate:L-glutamine amido-ligase (ADP-forming) (EC 6.3.5.11), encoded by GC56T3_1744. KEGG R05815.
- cob(II)yrinate(6-) <-> cobalt-precorrin-8X in the intracellular. R05814 (EC 5.4.1.2), encoded by GC56T3_1738. KEGG R05814.
- 2 H2O + 2 ATP + 2 L-glutamine zwitterion + hydrogenobyrinate <-> 2 H(+) + 2 ADP + 2 L-glutamate + 2 phosphate + hydrogenobyrinate a,c-diamide in the intracellular. R05224 (EC 6.3.5.9), encoded by GC56T3_1744 or MetaCyc_GI2V_1822_MONOMER or MetaCyc_GI2V_2404_MONOMER or MetaCyc_GI2V_3589_MONOMER. KEGG R05224.
- 4 H(+) + 4 ADP + adenosylcobyrate + 4 L-glutamate + 4 phosphate <-> adenosylcob(III)yrinate a,c-diamide + 4 H2O + 4 ATP + 4 L-glutamine zwitterion in the intracellular. R05225 (EC 6.3.5.10), encoded by GC56T3_1745 or MetaCyc_GI2V_1823_MONOMER. KEGG R05225.
- H(+) + ATP + Cob(I)yrinate a,c diamide <-> adenosylcob(III)yrinate a,c-diamide + triphosphate(4-) in the intracellular. ATP:cob(I)yrinic acid-a,c-diamide Cobeta-adenosyltransferase (EC 2.5.1.17), encoded by GC56T3_1749. KEGG R05220.
- H(+) + cob(I)inamide + ATP <-> triphosphate(4-) + adenosylcobinamide in the intracellular. ATP:cobinamide Cobeta-adenosyltransferase (EC 2.5.1.17), encoded by GC56T3_1749 or MetaCyc_GI2V_1317_MONOMER or MetaCyc_GI2V_1827_MONOMER. KEGG R07268.
- H(+) + ADP + adenosylcobinamide phosphate(1-) <-> ATP + adenosylcobinamide in the intracellular. R05221 (EC 2.7.1.156), encoded by GC56T3_1243. KEGG R05221.
- H(+) + GTP + adenosylcobinamide <-> H(+) + GDP(2-) + adenosylcobinamide phosphate(1-) in the intracellular. R06558 (EC 2.7.1.156), encoded by GC56T3_1243. KEGG R06558.
- H(+) + ADP + adenosylcobinamide phosphate(1-) + phosphate <-> (R)-1-ammoniopropan-2-yl phosphate(1-) + ATP + adenosylcobyrate in the intracellular. adenosylcobyric acid:(R)-1-aminopropan-2-yl phosphate ligase (EC 6.3.1.10), encoded by GC56T3_1241 or MetaCyc_GI2V_1311_MONOMER. KEGG R06529.
- H(+) + adenosylcobinamide + ADP + phosphate <-> (2R)-2-hydroxypropylammonium + ATP + adenosylcobyrate in the intracellular. adenosylcobyric acid:(R)-1-aminopropan-2-ol ligase (ADP-forming) (EC 6.3.1.10), encoded by GC56T3_1241. KEGG R07302.
- H2O + adenosylcobinamide <-> (2R)-2-hydroxypropylammonium + adenosylcobyrate in the intracellular. adenosylcobinamide amidohydrolase (EC 3.5.1.90), encoded by GC56T3_1241. KEGG R05226.
- H(+) + O-phosphonato-L-threonine(2-) <-> CO(2) + (R)-1-ammoniopropan-2-yl phosphate(1-) in the intracellular. L-threonine-O-3-phosphate carboxy-lyase (EC 4.1.1.81), encoded by GC56T3_1242 or MetaCyc_GI2V_1312_MONOMER. KEGG R06530.
- 4 H(+) + uroporphyrinogen III(8-) <-> 4 CO(2) + coproporphyrinogen III(4-) in the intracellular. Uroporphyrinogen-III carboxy-lyase (EC 4.1.1.37), encoded by GC56T3_2900 or MetaCyc_GI2V_2992_MONOMER. KEGG R03197.
- 4 H(+) + uroporphyrinogen I <-> 4 CO(2) + coproporphyrinogen I in the intracellular. Uroporphyrinogen I carboxy-lyase (EC 4.1.1.37), encoded by GC56T3_2900 or MetaCyc_GI2V_2992_MONOMER. KEGG R04972.
- 2 H(+) + dioxygen + coproporphyrinogen III(4-) <-> 2 CO(2) + 2 H2O + protoporphyrinogen(2-) in the intracellular. Coproporphyrinogen:oxygen oxidoreductase(decarboxylating) (EC 1.3.3.3), encoded by GC56T3_0983 or GC56T3_2919. KEGG R03220.
- 3 hydrogen peroxide + Protoporphyrin <-> protoporphyrinogen(2-) + 3 dioxygen in the intracellular. protoporphyrinogen-IX:oxygen oxidoreductase (EC 1.3.3.4), encoded by GC56T3_2898 or MetaCyc_GI2V_2990_MONOMER. KEGG R03222.
- Protoporphyrin + 3 Menaquinol <-> protoporphyrinogen(2-) + 3 Menaquinone in the intracellular. protoporphyrinogen IX:menaquinone oxidoreductase (EC 1.3.5.3), encoded by GC56T3_2898. KEGG R09489.
- H(+) + ATP + cob(I)alamin <-> triphosphate(4-) + adenosylcobalamin in the intracellular. ATP:cob(I)alamin Co-beta-adenosyltransferase (EC 2.5.1.17), encoded by MetaCyc_GI2V_1317_MONOMER or MetaCyc_GI2V_1827_MONOMER. KEGG R01492.
- H(+) + 2 H(+) + siroheme <-> Fe(2+) + sirohydrochlorin in the intracellular. S-Adenosyl-L-methionine:uroporphyrin-III C-methyltransferase (EC 4.99.1.4), encoded by GC56T3_3065 or MetaCyc_GI2V_3181_MONOMER. KEGG R02864.
- 2 H(+) + heme b <-> Fe(2+) + Protoporphyrin in the intracellular. protoheme ferro-lyase (protoporphyrin-forming) (EC 4.99.1.1), encoded by GC56T3_2899 or MetaCyc_GI2V_2991_MONOMER. KEGG R00310.
- H2O + uroporphyrinogen III(8-) <-> preuroporphyrinogen(8-) in the intracellular. Hydroxymethylbilane hydro-lyase(cyclizing) (EC 4.2.1.75), encoded by GC56T3_0847 or GC56T3_1708. KEGG R03165.
- H2O + 4 porphobilinogen(1-) <-> 4 NH4(+) + preuroporphyrinogen(8-) in the intracellular. porphobilinogen:(4-[2-carboxyethyl]-3-[carboxymethyl]pyrrol-2-yl)methyltransferase (hydrolysing) (EC 2.5.1.61, 4.2.1.24, 4.3.1.8), encoded by GC56T3_0846. KEGG R00084.
- H(+) + 2 H2O + porphobilinogen(1-) <-> 2 5-aminolevulinate in the intracellular. 5-aminolevulinate hydro-lyase (adding 5-aminolevulinate and cyclizing; porphobilinogen-forming) (EC 4.2.1.24), encoded by GC56T3_0848 or MetaCyc_GI2V_917_MONOMER. KEGG R00036.
- H(+) + precorrin-8X(7-) <-> hydrogenobyrinate in the intracellular. Precorrin 8X 11,12-methylmutase (EC 5.4.1.2), encoded by GC56T3_1738 or MetaCyc_GI2V_1816_MONOMER. KEGG R05177.